DNA replication - Wolbachia endosymbiont of Howardula sp. HA_SPA
KEGG pathway wenh03030
Organism: Wolbachia endosymbiont of Howardula sp. HA_SPA (Prokaryotes > Bacteria > Alphaproteobacteria > Wolbachia)
The steps and any description are KEGG's general ones. This genome's genes are matched to them by orthology.
Only part of this genome's gene assignments is listed here.
Class: Genetic Information Processing > Replication and repair

[Genes]
ligA (MC061_01835): DNA ligase (NAD+) [K01972; EC 6.5.1.2]
dnaG (MC061_00125): DNA primase [K02316; EC 2.7.7.101]
dnaE (MC061_02320): DNA polymerase III subunit alpha [K02337; EC 2.7.7.7]
dnaN (MC061_01045): DNA polymerase III subunit beta [K02338; EC 2.7.7.7]
MC061_00825: DNA polymerase III subunit delta [K02340; EC 2.7.7.7]
dnaQ (MC061_02135): DNA polymerase III subunit epsilon [K02342; EC 2.7.7.7]
dnaX (MC061_01025): DNA polymerase III subunit gamma/tau [K02343; EC 2.7.7.7]
ssb (MC061_00365): single-strand DNA-binding protein [K03111]
rnhA (MC061_02465): ribonuclease HI [K03469; EC 3.1.26.4]
